53346.53 (emmamglass/PATHGENN): Propanoate metabolism
Organism: Enterococcus mundtii
9 reactions and 13 genes.
The model file names no subsystems; reactions are grouped by the subsystem or pathway that their identifiers have in BiGG, VMH, KEGG or MetaCyc, so a group may be only a fragment of its pathway.
Identifiers like llm:llmg_0627 are KEGG genes, often of other species, which seem to stand in for this genome's matching genes.

- Propionate + ATP => Propionyladenylate + PPi in the cytosol. ATP:propanoate adenyltransferase (EC 6.2.1.1, 6.2.1.17), encoded by llm:llmg_0627 or msv:Mesil_1587.
- CoA + Propionyladenylate <=> AMP + H+ + Propionyl-CoA in the cytosol. Propionyladenylate:Coa Propionyltransferase (EC 6.2.1.1, 6.2.1.17), encoded by llm:llmg_0627 or msv:Mesil_1587.
- Phosphate + Propionyl-CoA <=> Propionyl phosphate + CoA in the cytosol. PTAALT-RXN (EC 2.3.1.-, 2.3.1.222, 2.3.1.8), encoded by rtg:NCTC13098_06494 or emu:EMQU_2119 or emu:EMQU_2202.
- ATP + Propionate <=> ADP + Propionyl phosphate in the cytosol. ATP:propanoate phosphotransferase (EC 2.7.2.1, 2.7.2.15), encoded by emu:EMQU_2620 or achr:C2U31_11105.
- CoA + 2-Oxobutyrate <=> Formate + Propionyl-CoA in the cytosol. 2-Oxobutanoate formate lyase (EC 2.3.1.-, 2.3.1.54), encoded by emu:EMQU_1120.
- 2-Hydroxybutyrate + NAD <=> NADH + H+ + 2-Oxobutyrate in the cytosol. 2-Hydroxybutyrate:NAD+ oxidoreductase (EC 1.1.1.27), encoded by emu:EMQU_2714 or emu:EMQU_1380.
- 1,2-Propanediol + NAD <=> L-Lactaldehyde + NADH + H+ in the cytosol. Propane-1,2-diol:NAD+ oxidoreductase (EC 1.1.1.77), encoded by emu:EMQU_0360.
- Glycerone-phosphate => Phosphate + 2-Oxopropanal in the cytosol. Glycerone-Phosphate Phosphate-Lyase (Methylglyoxal-Forming) (EC 4.2.3.3), encoded by emu:EMQU_0638.
- Propanal + NADH + H+ <=> Optal + NAD in the cytosol. Propane-1,3-diol:NAD+ 1-oxidoreductase (EC 1.1.1.1, 1.1.1.202), encoded by emu:EMQU_2214.

Genes: llm:llmg_0627, msv:Mesil_1587, emu:EMQU_2714, emu:EMQU_1380, emu:EMQU_0360, rtg:NCTC13098_06494, emu:EMQU_2119, emu:EMQU_2202, emu:EMQU_2620, achr:C2U31_11105, emu:EMQU_1120, emu:EMQU_0638, emu:EMQU_2214